IAI1 (AuReMe/MeneVal): pyruvate fermentation to butanol I
Organism: an organism or community that the file does not name
4 reactions and 9 genes.

- 2 an oxidized ferredoxin [iron-sulfur] cluster + pyruvate + CoA <-> acetyl-CoA + CO2 + H+ + 2 a reduced ferredoxin [iron-sulfur] cluster in the cytosol. pyruvate oxidoreductase, encoded by ECIAI1_1034.
- 2 acetyl-CoA <-> CoA + acetoacetyl-CoA in the cytosol. Acetyl-CoA acetyltransferase, encoded by (ECIAI1_2954) or (ECIAI1_4038) or (ECIAI1_1397) or (ECIAI1_2419) or (ECIAI1_1489 and ECIAI1_2954).
- (S)-3-hydroxybutanoyl-CoA + NAD+ <-> acetoacetyl-CoA + NADH + H+ in the cytosol. putative 3-hydroxyacyl-CoA dehydrogenase, encoded by (ECIAI1_2418) or (ECIAI1_4039) or (ECIAI1_1488).
- (S)-3-hydroxybutanoyl-CoA <-> H2O + crotonyl-CoA in the cytosol. (S)-3-hydroxybutanoyl-CoA dehydrogenase, encoded by ECIAI1_2418.

Genes: ECIAI1_2954, ECIAI1_4038, ECIAI1_1397, ECIAI1_2419, ECIAI1_1489, ECIAI1_1034, ECIAI1_2418, ECIAI1_4039, ECIAI1_1488